Cardiolipin Biosynthesis CL(15:0/15:0/15:0/20:1(11Z)) (SMP0097673, PW098696)

Organism: Drosophila melanogaster
Category: Metabolic

Reactions:
1. NADH + Dihydroxyacetone phosphate + Hydrogen Ion => NAD + Glycerol 3-phosphate; catalysed by Glycerol-3-phosphate dehydrogenase [NAD(+)], cytoplasmic (Gpdh)
2. Pentadecanoyl-CoA + Glycerol 3-phosphate => Coenzyme A + LPA(15:0/0:0); catalysed by BcDNA.GH07066 (mino)
3. Pentadecanoyl-CoA + LPA(15:0/0:0) => Coenzyme A + PA(15:0/15:0); catalysed by 1-acyl-sn-glycerol-3-phosphate acyltransferase (Agpat1)
4. Transport: PA(15:0/15:0) [Mitochondrial Outer Membrane] => PA(15:0/15:0) [Mitochondrial Inner Membrane]
5. Cytidine triphosphate + PA(15:0/15:0) => CDP-DG(15:0/15:0) + Pyrophosphate; catalysed by Phosphatidate cytidylyltransferase (CdsA-RA); EC 2.7.7.41
6. CDP-DG(15:0/15:0) + Glycerol 3-phosphate => Cytidine monophosphate + PGP(15:0/15:0); catalysed by CDP-diacylglycerol--glycerol-3-phosphate 3-phosphatidyltransferase (PL D); EC 2.7.8.5
7. Water + PGP(15:0/15:0) => PG(15:0/15:0) + Phosphate; catalysed by Phosphatidylglycerophosphatase and protein-tyrosine phosphatase 1 (PTPMT1)
8. PG(15:0/15:0) + CDP-DG(15:0/20:1(11Z)) => Cytidine monophosphate + CL(15:0/15:0/15:0/20:1(11Z)); catalysed by Probable cardiolipin synthase (CMP-forming) (CLS)

Linked pathways:
Glycolysis via Dihydroxyacetone phosphate

Proteins:
Phosphatidate cytidylyltransferase (CdsA-RA, B6IDT4); BcDNA.GH07066 (mino, Q9Y137); 1-acyl-sn-glycerol-3-phosphate acyltransferase (Agpat1, Q9VYJ4); Glycerol-3-phosphate dehydrogenase [NAD(+)], cytoplasmic (Gpdh, Q9VML0); CDP-diacylglycerol--glycerol-3-phosphate 3-phosphatidyltransferase (PL D, Q9VE36); Phosphatidylglycerophosphatase and protein-tyrosine phosphatase 1 (PTPMT1, Q9VCI6); Probable cardiolipin synthase (CMP-forming) (CLS, Q9VBN4)

Metabolites:
CDP-DG(15:0/15:0); CDP-DG(15:0/20:1(11Z)); CL(15:0/15:0/15:0/20:1(11Z)); Coenzyme A; Cytidine monophosphate; Cytidine triphosphate; Dihydroxyacetone phosphate; Glycerol 3-phosphate; Hydrogen Ion; LPA(15:0/0:0); NAD; NADH; PA(15:0/15:0); PG(15:0/15:0); PGP(15:0/15:0); Pentadecanoyl-CoA; Phosphate; Pyrophosphate; Water

Summary:
Cardiolipin (CL) is an important component of the inner mitochondrial membrane where it constitutes about 20% of the total lipid composition. It is essential for the optimal function of numerous enzymes that are involved in mitochondrial energy metabolism (Wikipedia). Cardiolipin biosynthesis occurs mainly in the mitochondria, but there also exists an alternative synthesis route for CDP-diacylglycerol that takes place in the endoplasmic reticulum. This second route may supplement this pathway. All membrane-localized enzymes are coloured dark green in the image. First, dihydroxyacetone phosphate (or glycerone phosphate) from glycolysis is used by the cytosolic enzyme glycerol-3-phosphate dehydrogenase [NAD(+)] to synthesize sn-glycerol 3-phosphate. Second, the mitochondrial outer membrane enzyme glycerol-3-phosphate acyltransferase esterifies an acyl-group to the sn-1 position of sn-glycerol 3-phosphate to form 1-acyl-sn-glycerol 3-phosphate (lysophosphatidic acid or LPA). Third, the enzyme 1-acyl-sn-glycerol-3-phosphate acyltransferase converts LPA into phosphatidic acid (PA or 1,2-diacyl-sn-glycerol 3-phosphate) by esterifying an acyl-group to the sn-2 position of the glycerol backbone. PA is then transferred to the inner mitochondrial membrane to continue cardiolipin synthesis. Fourth, magnesium-dependent phosphatidate cytidylyltransferase catalyzes the conversion of PA into CDP-diacylglycerol. Fifth, CDP-diacylglycerol--glycerol-3-phosphate 3-phosphatidyltransferase synthesizes phosphatidylglycerophosphate (PGP). Sixth, phosphatidylglycerophosphatase and protein-tyrosine phosphatase dephosphorylates PGP to form phosphatidylglycerol (PG). Last, cardiolipin synthase catalyzes the synthesis of cardiolipin by transferring a phosphatidyl group from a second CDP-diacylglycerol to PG. It requires a divalent metal cation cofactor.